Limosilactobacillus_mucosae_MAG_01_testmultiplegenomes (TheMEMOLab/SalmonMicrobialGenomeAtlas_SMGA): Urea cycle
Organism: Limosilactobacillus mucosae
3 reactions and 2 genes.

1. N-acetylglutamate synthase (ACGS), EC 2.3.1.1
   Acetyl-CoA + L-glutamate → N-acetyl-L-glutamate(2-) + CoA + H+  (cytosol)
   Genes: Limosilactobacillus_mucosae_MAG_01__testmultiplegenomes.RAST.CDS.81

2. N-acetyl-g-glutamyl-phosphate reductase (AGPR), EC 1.2.1.38
   2-acetamido-5-oxopentanoate + NADP+ + phosphate ⇌ N-acetyl-L-gamma-glutamyl phosphate(3-) + H+ + NADPH  (cytosol)
   Genes: Limosilactobacillus_mucosae_MAG_01__testmultiplegenomes.RAST.CDS.80

3. L-Glutamate 5-Semialdehyde Dehydratase (Spontaneous) (G5SADs)
   L-Glutamate 5-semialdehyde → 1-Pyrroline-5-carboxylate + H2O + H+  (cytosol)